One subsystem of blankName (saracardoso/Metabolic_Models), a genome-scale metabolic model of Homo sapiens: 7 reactions and 18 genes.

- acetoacetate + ATP + CoA => acetoacetyl-CoA + AMP + PPi in the cytosol. MAR01436 (EC 6.2.1.16), encoded by AACS. PMID 4073493. Closed in the default model.
- acetoacetyl-CoA + CoA <=> 2 acetyl-CoA in the cytosol. MAR01434 (EC 2.3.1.9), encoded by ACAT2. PMID 10064897, 10806397, 1121274, 11330060, 15733928, 1679347, 16927236, 17236799, 1735445, 1979337, 3194209, 6131897, 6378901, 7911016, 8241273.
- butyryl-CoA + FAD => crotonyl-CoA + FADH2 in the mitochondria. MAR03163 (EC 1.3.99.3), encoded by ACAD10 or ACADM or ACADS or ACAD8 or ACAD9 or ACADSB or ACAD11. PMID 13295225, 3597357.
- (R)-3-hydroxybutanoyl-CoA <=> crotonyl-CoA + H2O in the mitochondria. MAR07709 (EC 4.2.1.55), encoded by ECHDC2.
- (R)-3-hydroxybutanoate + NAD+ <=> acetoacetate + H+ + NADH in the mitochondria. MAR04461 (EC 1.1.1.30), encoded by BDH1 or BDH2. PMID 1639787, 3355176, 3705199, 475768, 719045, 7686368, 8608144, 8679568.
- acetoacetyl-CoA + acetyl-CoA + H2O => CoA + H+ + HMG-CoA in the peroxisome. MAR04604 (EC 2.3.3.10), encoded by HMGCS1. PMID 11087424, 11108725, 1358203, 7893153.
- 2-hydroxybutyrate + NAD+ <=> 2-oxobutyrate + H+ + NADH in the cytosol. MAR05351 (EC 1.1.1.27), encoded by LDHB or UEVLD or LDHC or LDHAL6A or LDHAL6B.

Genes: ACAT2, AACS, ACAD10, ACADM, ACADS, ACAD8, ACAD9, ACADSB, ACAD11, BDH1, BDH2, HMGCS1, LDHB, UEVLD, LDHC, LDHAL6A, LDHAL6B, ECHDC2

Subsystem: Butanoate metabolism